JX_bin_31_pep (JianfengLiu1/Biohydrogen_GEMs_iMeta): Valine, leucine, and isoleucine metabolism
Organism: an organism or community that the file does not name
18 reactions and 13 genes.
The model file names no subsystems; reactions are grouped by the subsystem or pathway that their identifiers have in BiGG, VMH, KEGG or MetaCyc, so a group may be only a fragment of its pathway.

1. Acetolactate synthase (ACLS), EC 2.2.1.6
   H+ + 2 Pyruvate → (S)-2-Acetolactate + CO2  (cytosol)
   Genes: JX_bin_31_GM000207 or JX_bin_31_GM000208 or JX_bin_31_GM000998 or JX_bin_31_GM001208 or (JX_bin_31_GM000207 and JX_bin_31_GM000208) or (JX_bin_31_GM000207 and JX_bin_31_GM001208) or (JX_bin_31_GM000208 and JX_bin_31_GM000998)

2. Ketol-acid reductoisomerase (2,3-dihydroxy-3-methylbutanoate) (KARA1), EC 1.1.1.383, 1.1.1.86
   (R)-2,3-Dihydroxy-3-methylbutanoate + NADP+ ⇌ (S)-2-Acetolactate + H+ + NADPH  (cytosol)
   Genes: JX_bin_31_GM000992

3. Acyl CoA dehydrogenase  isobutyryl CoA (ACOADH2), EC 1.3.99.2
   2 Isobutyryl-CoA + O2 → 2 2-Methylprop-2-enoyl-CoA + 2 H2O  (cytosol)

4. Dihydroxy-acid dehydratase (2,3-dihydroxy-3-methylbutanoate) (DHAD1), EC 4.2.1.9
   (R)-2,3-Dihydroxy-3-methylbutanoate → 3-Methyl-2-oxobutanoate + H2O  (cytosol)
   Genes: JX_bin_31_GM000997

5. 2-isopropylmalate synthase (IPPS), EC 2.3.3.13
   3-Methyl-2-oxobutanoate + Acetyl-CoA + H2O → 3-Carboxy-3-hydroxy-4-methylpentanoate + CoA + H+  (cytosol)
   Genes: JX_bin_31_GM000450 or JX_bin_31_GM000993

6. 2-isopropylmalate hydratase (IPPMIb), EC 4.2.1.33
   2-Isopropylmaleate + H2O ⇌ 3-Carboxy-3-hydroxy-4-methylpentanoate  (cytosol)
   Genes: JX_bin_31_GM000669 and JX_bin_31_GM000994

7. Valine dehydrogenase (VALDHr), EC 1.4.1.23, 1.4.1.9
   H2O + NAD+ + L-Valine ⇌ 3-Methyl-2-oxobutanoate + H+ + NADH + Ammonium  (cytosol)
   Genes: JX_bin_31_GM000407

8. 3-isopropylmalate dehydrogenase (IPMD), EC 1.1.1.85
   3-Carboxy-2-hydroxy-4-methylpentanoate + NAD+ → 3-Carboxy-4-methyl-2-oxopentanoate + H+ + NADH  (cytosol)
   Genes: JX_bin_31_GM000996

9. 2-Oxo-4-methyl-3-carboxypentanoate decarboxylation (OMCDC), EC 1.1.1.85
   3-Carboxy-4-methyl-2-oxopentanoate + H+ → 4-Methyl-2-oxopentanoate + CO2  (cytosol)
   Genes: JX_bin_31_GM000996 (can also be spontaneous)

10. L leucine dehydrogenase (LLEUDr), EC 1.4.1.9
   H2O + L-Leucine + NAD+ ⇌ 4-Methyl-2-oxopentanoate + H+ + NADH + Ammonium  (cytosol)
   Genes: JX_bin_31_GM000407

11. 3-isopropylmalate dehydratase (IPPMIa), EC 4.2.1.33
   3-Carboxy-2-hydroxy-4-methylpentanoate ⇌ 2-Isopropylmaleate + H2O  (cytosol)
   Genes: JX_bin_31_GM000669 and JX_bin_31_GM000994

12. Isovaleryl CoA synthetase (IVCS)
   3-Methylbutanoic acid + ATP + CoA → AMP + Isovaleryl-CoA + Diphosphate  (cytosol)

13. MB2CFO
   FAD + 2-methylbutanoyl-CoA → Trans-2-Methylbut-2-enoyl-CoA + FADH2 + 4 H+  (cytosol)
   Genes: JX_bin_31_GM000578

14. Methylmalonate semialdehyde dehydrogenase (MMSAD1), EC 1.2.1.27
   2-Methyl-3-oxopropanoate + CoA + NAD+ → CO2 + NADH + Propanoyl-CoA  (cytosol)

15. L-threonine deaminase (THRD_L), EC 4.3.1.19
   L-Threonine → 2-Oxobutanoate + Ammonium  (cytosol)

16. 2-aceto-2-hydroxybutanoate synthase (ACHBS), EC 2.2.1.6
   2-Oxobutanoate + H+ + Pyruvate → (S)-2-Aceto-2-hydroxybutanoate + CO2  (cytosol)
   Genes: JX_bin_31_GM000207 or JX_bin_31_GM000208 or JX_bin_31_GM000998 or JX_bin_31_GM001208 or (JX_bin_31_GM000207 and JX_bin_31_GM000208) or (JX_bin_31_GM000207 and JX_bin_31_GM001208) or (JX_bin_31_GM000208 and JX_bin_31_GM000998)

17. Ketol-acid reductoisomerase (2-Acetolactate) (KARA2), EC 1.1.1.86
   (S)-2-Aceto-2-hydroxybutanoate + H+ + NADPH ⇌ (R)-2,3-Dihydroxy-3-methylpentanoate + NADP+  (cytosol)
   Genes: JX_bin_31_GM000992

18. Dihydroxy-acid dehydratase (2,3-dihydroxy-3-methylpentanoate) (DHAD2), EC 4.2.1.9
   (R)-2,3-Dihydroxy-3-methylpentanoate → (S)-3-Methyl-2-oxopentanoate + H2O  (cytosol)
   Genes: JX_bin_31_GM000997

Genes: JX_bin_31_GM000207, JX_bin_31_GM000208, JX_bin_31_GM000998, JX_bin_31_GM001208, JX_bin_31_GM000997, JX_bin_31_GM000996, JX_bin_31_GM000669, JX_bin_31_GM000994, JX_bin_31_GM000450, JX_bin_31_GM000993, JX_bin_31_GM000992, JX_bin_31_GM000407, JX_bin_31_GM000578